Purine synthesis in Paeniclostridium sordellii VPI 9048
Subsystem of AGORA2 Paeniclostridium sordellii VPI 9048, a genome-scale metabolic model of Paeniclostridium sordellii VPI 9048, version 2.01. It holds 11 reactions and 9 genes.
Reactions are grouped by the subsystem they have in other AGORA2 strains.

1. adenylsuccinate lyase (ADSL1r), EC 4.3.2.2
   N6-(1,2-Dicarboxyethyl)-AMP ⇌ AMP + Fumarate  (cytoplasm)
   Genes: Paeniclostridium_sordellii_VPI_9048__.RAST.CDS.1864

2. adenylosuccinate lyase (ADSL2r), EC 4.3.2.2
   (S)-2-[5-Amino-1-(5-phospho-D-ribosyl)imidazole-4-carboxamido]succinate ⇌ 5-Amino-1-(5-Phospho-D-ribosyl)imidazole-4-carboxamide + Fumarate  (cytoplasm)
   Genes: Paeniclostridium_sordellii_VPI_9048__.RAST.CDS.1864

3. Phosphoribosylaminoimidazolecarboxamide Formyltransferase (AICART), EC 2.1.2.3
   10-Formyltetrahydrofolate + 5-Amino-1-(5-Phospho-D-ribosyl)imidazole-4-carboxamide ⇌ 5-Formamido-1-(5-phospho-D-ribosyl)imidazole-4-carboxamide + 5,6,7,8-Tetrahydrofolate  (cytoplasm)
   Genes: Paeniclostridium_sordellii_VPI_9048__.RAST.CDS.372 and Paeniclostridium_sordellii_VPI_9048__.RAST.CDS.372

4. IMP Cyclohydrolase (IMPC), EC 2.1.2.3, 3.5.4.10
   Water + IMP ⇌ 5-Formamido-1-(5-phospho-D-ribosyl)imidazole-4-carboxamide  (cytoplasm)
   Genes: Paeniclostridium_sordellii_VPI_9048__.RAST.CDS.372 and Paeniclostridium_sordellii_VPI_9048__.RAST.CDS.372

5. Glutamine Phosphoribosyldiphosphate Amidotransferase (GLUPRT), EC 2.4.2.14
   L-glutamine + Water + 5-Phospho-alpha-D-ribose 1-diphosphate → L-glutamate + Diphosphate + 5-Phospho-beta-D-ribosylamine  (cytoplasm)
   Genes: Paeniclostridium_sordellii_VPI_9048__.RAST.CDS.369

6. phosphoribosylglycinamide synthetase (PRAGS), EC 6.3.4.13
   ATP + Glycine + 5-Phospho-beta-D-ribosylamine → ADP + N1-(5-Phospho-D-ribosyl)glycinamide + proton + hydrogenphosphate  (cytoplasm)
   Genes: Paeniclostridium_sordellii_VPI_9048__.RAST.CDS.373

7. phosphoribosylglycinamide formyltransferase, irreversible (GARFTi), EC 2.1.2.2
   10-Formyltetrahydrofolate + N1-(5-Phospho-D-ribosyl)glycinamide → N2-Formyl-N1-(5-phospho-D-ribosyl)glycinamide + proton + 5,6,7,8-Tetrahydrofolate  (cytoplasm)
   Genes: Paeniclostridium_sordellii_VPI_9048__.RAST.CDS.371

8. Phosphoribosylformylglycinamidine Synthase (PRFGS), EC 6.3.5.3
   ATP + N2-Formyl-N1-(5-phospho-D-ribosyl)glycinamide + L-glutamine + Water → ADP + 2-(Formamido)-N1-(5-phospho-D-ribosyl)acetamidine + L-glutamate + proton + hydrogenphosphate  (cytoplasm)
   Genes: Paeniclostridium_sordellii_VPI_9048__.RAST.CDS.374 and unknown gene and Paeniclostridium_sordellii_VPI_9048__.RAST.CDS.374

9. phosphoribosylaminoimidazole synthase (PRAIS), EC 6.3.3.1
   ATP + 2-(Formamido)-N1-(5-phospho-D-ribosyl)acetamidine → ADP + 5-amino-1-(5-phospho-D-ribosyl)imidazole + 2 proton + hydrogenphosphate  (cytoplasm)
   Genes: Paeniclostridium_sordellii_VPI_9048__.RAST.CDS.370

10. Phosphoribosylaminoimidazole carboxylase (AIRC4), EC 4.1.1.21
   5-amino-1-(5-phospho-D-ribosyl)imidazole + ATP + Bicarbonate → 5-amino-1-(5-phospho-D-ribosyl)imidazole-4-carboxylate + ADP + proton + hydrogenphosphate  (cytoplasm)
   Genes: Paeniclostridium_sordellii_VPI_9048__.RAST.CDS.367 and unknown gene

11. phosphoribosylaminoimidazolesuccinocarboxamide synthase (PRASCSi), EC 6.3.2.6
   5-amino-1-(5-phospho-D-ribosyl)imidazole-4-carboxylate + L-aspartate + ATP → (S)-2-[5-Amino-1-(5-phospho-D-ribosyl)imidazole-4-carboxamido]succinate + ADP + proton + hydrogenphosphate  (cytoplasm)
   Genes: Paeniclostridium_sordellii_VPI_9048__.RAST.CDS.368

Genes: Paeniclostridium_sordellii_VPI_9048__.RAST.CDS.1864, Paeniclostridium_sordellii_VPI_9048__.RAST.CDS.372, Paeniclostridium_sordellii_VPI_9048__.RAST.CDS.367, Paeniclostridium_sordellii_VPI_9048__.RAST.CDS.371, Paeniclostridium_sordellii_VPI_9048__.RAST.CDS.369, Paeniclostridium_sordellii_VPI_9048__.RAST.CDS.373, Paeniclostridium_sordellii_VPI_9048__.RAST.CDS.370, Paeniclostridium_sordellii_VPI_9048__.RAST.CDS.368, Paeniclostridium_sordellii_VPI_9048__.RAST.CDS.374